Fatty acid metabolism - Corynebacterium pseudotuberculosis 258
KEGG pathway coe01212
Organism: Corynebacterium pseudotuberculosis 258 (Prokaryotes > Bacteria > Actinomycetota > Corynebacterium)
Genes are placed on KEGG's reference pathway by orthology. The organism may not use every step.
Class: Pathway map

Fatty acid biosynthesis, elongation (module M00083, complete in this genome)
1) Acetyl-[acyl-carrier protein] + Malonyl-[acyl-carrier protein] => Acetoacetyl-[acp]. Acetyl-[acyl-carrier protein] + Malonyl-[acyl-carrier protein] <=> Acetoacetyl-[acp] + CO2 + Acyl-carrier protein (R04355, EC 2.3.1.-). Catalysed by fatty acid synthase, bacteria type: CP258_08415.
2) Acetoacetyl-[acp] => (3R)-3-Hydroxybutanoyl-[acyl-carrier protein]. (3R)-3-Hydroxybutanoyl-[acyl-carrier protein] + NADP+ <=> Acetoacetyl-[acp] + NADPH + H+ (R04533, EC 2.3.1.-). Catalysed by fatty acid synthase, bacteria type: CP258_08415.
3) (3R)-3-Hydroxybutanoyl-[acyl-carrier protein] => But-2-enoyl-[acyl-carrier protein]. (3R)-3-Hydroxybutanoyl-[acyl-carrier protein] <=> But-2-enoyl-[acyl-carrier protein] + H2O (R04428, EC 2.3.1.-). Catalysed by fatty acid synthase, bacteria type: CP258_08415.
4) But-2-enoyl-[acyl-carrier protein] => Butyryl-[acp]. Butyryl-[acp] + NAD+ <=> But-2-enoyl-[acyl-carrier protein] + NADH + H+ (R04429, EC 2.3.1.-). Catalysed by fatty acid synthase, bacteria type: CP258_08415.
5) Butyryl-[acp] + Malonyl-[acyl-carrier protein] => 3-Oxohexanoyl-[acp]. Butyryl-[acp] + Malonyl-[acyl-carrier protein] <=> 3-Oxohexanoyl-[acp] + CO2 + Acyl-carrier protein (R04952, EC 2.3.1.-). Catalysed by fatty acid synthase, bacteria type: CP258_08415.
6) 3-Oxohexanoyl-[acp] => (3R)-3-Hydroxyhexanoyl-[acyl-carrier protein]. (3R)-3-Hydroxyhexanoyl-[acyl-carrier protein] + NADP+ <=> 3-Oxohexanoyl-[acp] + NADPH + H+ (R04953, EC 2.3.1.-). Catalysed by fatty acid synthase, bacteria type: CP258_08415.
7) (3R)-3-Hydroxyhexanoyl-[acyl-carrier protein] => trans-Hex-2-enoyl-[acp]. (3R)-3-Hydroxyhexanoyl-[acyl-carrier protein] <=> trans-Hex-2-enoyl-[acp] + H2O (R04954, EC 2.3.1.-). Catalysed by fatty acid synthase, bacteria type: CP258_08415.
8) trans-Hex-2-enoyl-[acp] => Hexanoyl-[acp]. Hexanoyl-[acp] + NAD+ <=> trans-Hex-2-enoyl-[acp] + NADH + H+ (R04955, EC 2.3.1.-). Catalysed by fatty acid synthase, bacteria type: CP258_08415.
9) Hexanoyl-[acp] + Malonyl-[acyl-carrier protein] => 3-Oxooctanoyl-[acp]. Hexanoyl-[acp] + Malonyl-[acyl-carrier protein] <=> 3-Oxooctanoyl-[acp] + CO2 + Acyl-carrier protein (R04957, EC 2.3.1.-). Catalysed by fatty acid synthase, bacteria type: CP258_08415.
10) 3-Oxooctanoyl-[acp] => (3R)-3-Hydroxyoctanoyl-[acyl-carrier protein]. (3R)-3-Hydroxyoctanoyl-[acyl-carrier protein] + NADP+ <=> 3-Oxooctanoyl-[acp] + NADPH + H+ (R04536, EC 2.3.1.-). Catalysed by fatty acid synthase, bacteria type: CP258_08415.
11) (3R)-3-Hydroxyoctanoyl-[acyl-carrier protein] => trans-Oct-2-enoyl-[acp]. (3R)-3-Hydroxyoctanoyl-[acyl-carrier protein] <=> trans-Oct-2-enoyl-[acp] + H2O (R04537, EC 2.3.1.-). Catalysed by fatty acid synthase, bacteria type: CP258_08415.
12) trans-Oct-2-enoyl-[acp] => Octanoyl-[acp]. Octanoyl-[acp] + NAD+ <=> trans-Oct-2-enoyl-[acp] + NADH + H+ (R04958, EC 2.3.1.-). Catalysed by fatty acid synthase, bacteria type: CP258_08415.
13) Octanoyl-[acp] + Malonyl-[acyl-carrier protein] => 3-Oxodecanoyl-[acp]. Octanoyl-[acp] + Malonyl-[acyl-carrier protein] <=> 3-Oxodecanoyl-[acp] + CO2 + Acyl-carrier protein (R04960, EC 2.3.1.-). Catalysed by fatty acid synthase, bacteria type: CP258_08415.
14) 3-Oxodecanoyl-[acp] => (3R)-3-Hydroxydecanoyl-[acyl-carrier protein]. (3R)-3-Hydroxydecanoyl-[acyl-carrier protein] + NADP+ <=> 3-Oxodecanoyl-[acp] + NADPH (R04534, EC 2.3.1.-). Catalysed by fatty acid synthase, bacteria type: CP258_08415.
15) (3R)-3-Hydroxydecanoyl-[acyl-carrier protein] => trans-Dec-2-enoyl-[acp]. (3R)-3-Hydroxydecanoyl-[acyl-carrier protein] <=> trans-Dec-2-enoyl-[acp] + H2O (R04535, EC 2.3.1.-). Catalysed by fatty acid synthase, bacteria type: CP258_08415.
16) trans-Dec-2-enoyl-[acp] => Decanoyl-[acp]. Decanoyl-[acp] + NAD+ <=> trans-Dec-2-enoyl-[acp] + NADH + H+ (R04961, EC 2.3.1.-). Catalysed by fatty acid synthase, bacteria type: CP258_08415.
17) Decanoyl-[acp] + Malonyl-[acyl-carrier protein] => 3-Oxododecanoyl-[acp]. Decanoyl-[acp] + Malonyl-[acyl-carrier protein] <=> 3-Oxododecanoyl-[acp] + CO2 + Acyl-carrier protein (R04963, EC 2.3.1.-). Catalysed by fatty acid synthase, bacteria type: CP258_08415.
18) 3-Oxododecanoyl-[acp] => (3R)-3-Hydroxydodecanoyl-[acyl-carrier protein]. (3R)-3-Hydroxydodecanoyl-[acyl-carrier protein] + NADP+ <=> 3-Oxododecanoyl-[acp] + NADPH + H+ (R04964, EC 2.3.1.-). Catalysed by fatty acid synthase, bacteria type: CP258_08415.
19) (3R)-3-Hydroxydodecanoyl-[acyl-carrier protein] => trans-Dodec-2-enoyl-[acp]. (3R)-3-Hydroxydodecanoyl-[acyl-carrier protein] <=> trans-Dodec-2-enoyl-[acp] + H2O (R04965, EC 2.3.1.-). Catalysed by fatty acid synthase, bacteria type: CP258_08415.
20) trans-Dodec-2-enoyl-[acp] => Dodecanoyl-[acyl-carrier protein]. Dodecanoyl-[acyl-carrier protein] + NAD+ <=> trans-Dodec-2-enoyl-[acp] + NADH + H+ (R04724, EC 2.3.1.-). Catalysed by fatty acid synthase, bacteria type: CP258_08415.
21) Dodecanoyl-[acyl-carrier protein] + Malonyl-[acyl-carrier protein] => 3-Oxotetradecanoyl-[acp]. Dodecanoyl-[acyl-carrier protein] + Malonyl-[acyl-carrier protein] <=> 3-Oxotetradecanoyl-[acp] + CO2 + Acyl-carrier protein (R04726, EC 2.3.1.-). Catalysed by fatty acid synthase, bacteria type: CP258_08415.
22) 3-Oxotetradecanoyl-[acp] => (3R)-3-Hydroxytetradecanoyl-[acyl-carrier protein]. (3R)-3-Hydroxytetradecanoyl-[acyl-carrier protein] + NADP+ <=> 3-Oxotetradecanoyl-[acp] + NADPH + H+ (R04566, EC 2.3.1.-). Catalysed by fatty acid synthase, bacteria type: CP258_08415.
23) (3R)-3-Hydroxytetradecanoyl-[acyl-carrier protein] => trans-Tetradec-2-enoyl-[acp]. (3R)-3-Hydroxytetradecanoyl-[acyl-carrier protein] <=> trans-Tetradec-2-enoyl-[acp] + H2O (R04568, EC 2.3.1.-). Catalysed by fatty acid synthase, bacteria type: CP258_08415.
24) trans-Tetradec-2-enoyl-[acp] => Tetradecanoyl-[acp]. Tetradecanoyl-[acp] + NAD+ <=> trans-Tetradec-2-enoyl-[acp] + NADH + H+ (R04966, EC 2.3.1.-). Catalysed by fatty acid synthase, bacteria type: CP258_08415.
25) Tetradecanoyl-[acp] + Malonyl-[acyl-carrier protein] => 3-Oxohexadecanoyl-[acp]. Tetradecanoyl-[acp] + Malonyl-[acyl-carrier protein] <=> 3-Oxohexadecanoyl-[acp] + CO2 + Acyl-carrier protein (R04968, EC 2.3.1.-). Catalysed by fatty acid synthase, bacteria type: CP258_08415.
26) 3-Oxohexadecanoyl-[acp] => (3R)-3-Hydroxypalmitoyl-[acyl-carrier protein]. (3R)-3-Hydroxypalmitoyl-[acyl-carrier protein] + NADP+ <=> 3-Oxohexadecanoyl-[acp] + NADPH + H+ (R04543, EC 2.3.1.-). Catalysed by fatty acid synthase, bacteria type: CP258_08415.
27) (3R)-3-Hydroxypalmitoyl-[acyl-carrier protein] => trans-Hexadec-2-enoyl-[acp]. (3R)-3-Hydroxypalmitoyl-[acyl-carrier protein] <=> trans-Hexadec-2-enoyl-[acp] + H2O (R04544, EC 2.3.1.-). Catalysed by fatty acid synthase, bacteria type: CP258_08415.
28) trans-Hexadec-2-enoyl-[acp] => Hexadecanoyl-[acp]. Hexadecanoyl-[acp] + NAD+ <=> trans-Hexadec-2-enoyl-[acp] + NADH + H+ (R04969, EC 2.3.1.-). Catalysed by fatty acid synthase, bacteria type: CP258_08415.

Fatty acid biosynthesis, initiation (module M00082, partly present)
1) Acetyl-CoA => Malonyl-CoA. ATP + Acetyl-CoA + HCO3- <=> ADP + Orthophosphate + Malonyl-CoA (R00742, EC 6.4.1.2). Catalysed by acetyl-CoA/propionyl-CoA/long-chain acyl-CoA carboxylase, biotin carboxylase, biotin carboxyl carrier protein: CP258_02565.
2) Malonyl-CoA => Malonyl-[acyl-carrier protein]. Malonyl-CoA + Acyl-carrier protein <=> CoA + Malonyl-[acyl-carrier protein] (R01626, EC 2.3.1.-). Catalysed by fatty acid synthase, bacteria type: CP258_08415.
3) From the substrate of step 1: Acetyl-CoA => Acetyl-[acyl-carrier protein]. Acetyl-CoA + Acyl-carrier protein <=> CoA + Acetyl-[acyl-carrier protein] (R01624, EC 2.3.1.-). Catalysed by fatty acid synthase, bacteria type: CP258_08415.
4) Acetyl-[acyl-carrier protein] + Malonyl-[acyl-carrier protein] => Acetoacetyl-[acp]. Reaction R04355 (CP258_08415), as in step 1 of module M00083.

Further reactions
* Hexadecanoic acid => Palmitoyl-CoA. ATP + Hexadecanoic acid + CoA <=> AMP + Palmitoyl-CoA + Diphosphate (R01280, EC 6.2.1.3). Catalysed by long-chain-fatty-acid---CoA ligase: CP258_01375, CP258_07850.
* Hexadecanoyl-[acp] => 3-Oxostearoyl-[acp]. Hexadecanoyl-[acp] + Malonyl-[acyl-carrier protein] <=> 3-Oxostearoyl-[acp] + Acyl-carrier protein + CO2 (R07762, EC 2.3.1.-). Catalysed by fatty acid synthase, bacteria type: CP258_08415.
* 3-Oxostearoyl-[acp] => (3R)-3-Hydroxyoctadecanoyl-[acyl-carrier protein]. 3-Oxostearoyl-[acp] + NADPH + H+ <=> (3R)-3-Hydroxyoctadecanoyl-[acyl-carrier protein] + NADP+ (R07763, EC 2.3.1.-). Catalysed by fatty acid synthase, bacteria type: CP258_08415.
* (3R)-3-Hydroxyoctadecanoyl-[acyl-carrier protein] => (2E)-Octadecenoyl-[acp]. (3R)-3-Hydroxyoctadecanoyl-[acyl-carrier protein] <=> (2E)-Octadecenoyl-[acp] + H2O (R07764, EC 2.3.1.-). Catalysed by fatty acid synthase, bacteria type: CP258_08415.
* (2E)-Octadecenoyl-[acp] => Octadecanoyl-[acyl-carrier protein]. (2E)-Octadecenoyl-[acp] + NADH + H+ <=> Octadecanoyl-[acyl-carrier protein] + NAD+ (R07765, EC 2.3.1.-). Catalysed by fatty acid synthase, bacteria type: CP258_08415.
* Hexadecanoyl-[acp] => Palmitoyl-CoA. Hexadecanoyl-[acp] + CoA <=> Palmitoyl-CoA + Acyl-carrier protein (R10700, EC 2.3.1.-). Catalysed by fatty acid synthase, bacteria type: CP258_08415.
* Links Stearoyl-CoA and Oleoyl-CoA. Stearoyl-CoA + NADPH + H+ + Oxygen <=> Oleoyl-CoA + NADP+ + 2 H2O (R12048, EC 1.14.19.-). Catalysed by NADPH-dependent stearoyl-CoA 9-desaturase: CP258_02790; stearoyl-CoA 9-desaturase NADPH oxidoreductase: CP258_02785.

Modules complete in this genome
* beta-Oxidation, acyl-CoA synthesis (M00086)
* Fatty acid biosynthesis, elongation (M00083)
